Phenylalanine metabolism in Homo sapiens
Subsystem of ASYNPD (opencobra/COBRA.papers), a genome-scale metabolic model of Homo sapiens. It holds 9 reactions and 10 genes.

- Oxygen + 5,6,7,8-Tetrahydrobiopterin + L-Phenylalanine => L-Tyrosine + 4A-Hydroxytetrahydrobiopterin in the cytosol. L-Phenylalanine, Tetrahydrobiopterin:Oxygen Oxidoreductase (4-Hydroxylating) (EC 1.14.16.1), encoded by PAH. PMID 10727395, 9450897. SAB  unlumped form of PHETHPTOX according to PMID 10727395
- Oxygen + 5,6,7,8-Tetrahydrobiopterin + L-Tyrosine => H2O + L-Dopa + 6,7-Dihydrobiopterin in the cytosol. L-Tyrosine, Tetrahydrobiopterin:Oxygen Oxidoreductase (3-Hydroxylating) (EC 1.14.16.2), encoded by TH.
- 2-Carboxy-2,3-Dihydro-5,6-Dihydroxyindole + L-Dopaquinone <=> L-Dopa + L-Dopachromate in the cytosol. HMR 6876, no gene assigned. PMID 11744399.
- Oxygen + L-Tyrosine => H2O + L-Dopaquinone in the cytosol. L-Tyrosine, L-Dopa:Oxygen Oxidoreductase (EC 1.14.18.1), encoded by TYR.
- NAD+ + Phenyllactate <=> H+ + NADH + Keto-Phenylpyruvate in the cytosol. Formation of Phenyl-Lactate (EC 1.1.1.28), no gene assigned. L-3-Phenyllactic acid (or PLA) is a chiral aromatic compound involved in phenylalanine metabolism. It is likely produced from phenylpyruvate via the action of lactate dehydrogenase. The D-form of this organic acid is typically derived from bacterial sources while the L-form is almost certainly endogenous. Levels of phenyllactate are normally very low in blood or urine. High levels of PLA in the urine or blood are often indicative of phenylketonuria (PKU) and hyperphenylalaninemia (HPA).
- 2-Oxoglutarate + L-Phenylalanine <=> L-Glutamate + Keto-Phenylpyruvate in the cytosol. Phenylalanine Transaminase (EC 2.6.1.58), encoded by GOT1.
- H+ + NADH + 3-(4-Hydroxyphenyl)Pyruvate => NAD+ + 3-(4-Hydroxyphenyl)Lactate in the cytosol. (R)-4-Hydroxyphenyllactate Dehydrogenase (EC 1.1.1.222, 1.1.1.237), no gene assigned.
- Oxygen + L-Phenylalanine => H2O + CO2 + 2-Phenylacetamide in the cytosol. L-Phenylalanine:Oxygen Oxidoreductase (Decarboxylating) (EC 1.11.1.7), encoded by PRDX6 or EPX or PXDN or PXDNL or LPO.
- H2O + 2-Phenylacetamide => Ammonium + Phenylacetate in the cytosol. 2-Phenylacetamide Amidohydrolase (EC 3.5.1.4), encoded by FAAH2.

Genes: PAH, GOT1, TH, TYR, PRDX6, EPX, PXDN, PXDNL, LPO, FAAH2